blankName (saracardoso/Metabolic_Models): ROS detoxification
Organism: Homo sapiens
10 reactions and 4 genes.

1. MAR03960, EC 1.15.1.1
   2 H+ + 2 O2- => H2O2 + O2  (cytosol)
   Genes: SOD3 or SOD2 or SOD1
   Evidence: PMID 17603022, 6240978, 7876265
   KEGG R00275; MetaNetX MNXR104498 Closed in the default model.

2. MAR03980, EC 1.11.1.6
   2 H2O2 => 2 H2O + O2  (cytosol)
   Genes: CAT
   Evidence: PMID 12054464, 1657986
   Rhea 20310, 20309; KEGG R00009; MetaNetX MNXR96455

3. MAR03982, EC 1.11.1.6
   2 H2O2 => 2 H2O + O2  (mitochondria)
   Genes: CAT
   Evidence: PMID 12054464, 1657986
   Rhea 20310, 20309; KEGG R00009; MetaNetX MNXR96455

4. MAR04767, EC 2.4.1.95
   bilirubin + bilirubin-bisglucuronoside => 2 bilirubin-monoglucuronoside  (endoplasmic reticulum)
   KEGG R00062; MetaNetX MNXR106368 Closed in the default model.

5. MAR06608
   hydroxide => hydroxyl radical  (cytosol) Closed in the default model.

6. MAR08409, EC 1.15.1.1
   2 H+ + 2 O2- => H2O2 + O2  (extracellular)
   Genes: SOD3
   Rhea 20697, 20696; KEGG R00275; MetaNetX MNXR104498 Closed in the default model.

7. MAR08410, EC 1.15.1.1
   2 H+ + 2 O2- => H2O2 + O2  (mitochondria)
   Genes: SOD2
   KEGG R00275; MetaNetX MNXR104498

8. MAR08413, EC 1.15.1.1
   2 H+ + 2 O2- => H2O2 + O2  (nucleus)
   Genes: SOD1
   Rhea 20697, 20696; KEGG R00275; MetaNetX MNXR104498

9. MAR08415, EC 1.15.1.1
   2 H+ + 2 O2- => H2O2 + O2  (peroxisome)
   Genes: SOD1
   Rhea 20697, 20696; KEGG R00275; MetaNetX MNXR104498

10. Catalase
   2 H2O2 => 2 H2O + O2  (endoplasmic reticulum)
   Rhea 20310, 20309